A KEGG organism pathway
Organism: Polaribacter sp. BM10 (Prokaryotes > Bacteria > Bacteroidota > Polaribacter) (part 2 of 2)
Genes are placed on KEGG's reference pathway by orthology. The organism may not use every step.

[Further reactions]
  cis,cis-Muconate <=> (S)-5-Oxo-2,5-dihydrofuran-2-acetate (R06989, EC 5.5.1.1). Catalysed by muconate cycloisomerase: BXQ17_09850.
  Fumarate + Acetoacetate <=> 4-Fumarylacetoacetate. Acetoacetate + Fumarate <=> 4-Fumarylacetoacetate + H2O (R01364, EC 3.7.1.2). Catalysed by fumarylacetoacetase: BXQ17_02960.
  Pyruvate <=> Phosphoenolpyruvate. ATP + Pyruvate <=> ADP + Phosphoenolpyruvate (R00200, EC 2.7.1.40). Catalysed by pyruvate kinase: BXQ17_10330.
  Pyruvate <=> Acetyl-CoA. Pyruvate + CoA + NAD+ <=> Acetyl-CoA + CO2 + NADH + H+ (R00209, EC 1.2.1.104). Catalysed by pyruvate dehydrogenase E1 component subunit alpha: BXQ17_00340; pyruvate dehydrogenase E1 component subunit beta: BXQ17_13495; dihydrolipoyl dehydrogenase: BXQ17_01575, BXQ17_13180; pyruvate dehydrogenase E2 component (dihydrolipoyllysine-residue acetyltransferase): BXQ17_00335.
  Succinate semialdehyde <=> Succinate. Succinate semialdehyde + NAD+ + H2O <=> Succinate + NADH + H+ (R00713, EC 1.2.1.16). Catalysed by succinate-semialdehyde dehydrogenase / glutarate-semialdehyde dehydrogenase: BXQ17_00570, BXQ17_14095.
  Succinate semialdehyde <=> Succinate. Succinate semialdehyde + NADP+ + H2O <=> Succinate + NADPH + H+ (R00714, EC 1.2.1.16, 1.2.1.79). Catalysed by succinate-semialdehyde dehydrogenase / glutarate-semialdehyde dehydrogenase: BXQ17_00570, BXQ17_14095.
  (S)-3-Hydroxybutanoyl-CoA <=> Acetoacetyl-CoA. (S)-3-Hydroxybutanoyl-CoA + NADP+ <=> Acetoacetyl-CoA + NADPH + H+ (R01976, EC 1.1.1.157). Catalysed by 3-hydroxybutyryl-CoA dehydrogenase: BXQ17_04105.
  3-Methyl-cis,cis-hexadienedioate <=> 3-Methylmuconolactone (R09229, EC 5.5.1.1). Catalysed by muconate cycloisomerase: BXQ17_09850.
  L-Glutamate <=> L-Glutamine. 2 L-Glutamate + NADP+ <=> L-Glutamine + 2-Oxoglutarate + NADPH + H+ (R00114, EC 1.4.1.13). Catalysed by glutamate synthase (NADPH) large chain: BXQ17_13805; glutamate synthase (NADPH) small chain: gltD.
  2-Oxoglutarate <=> Succinyl-CoA. 2-Oxoglutarate + CoA + NAD+ <=> Succinyl-CoA + CO2 + NADH + H+ (R08549, EC 1.2.1.105). Catalysed by 2-oxoglutarate dehydrogenase E1 component: BXQ17_12365; dihydrolipoyl dehydrogenase: BXQ17_01575, BXQ17_13180; 2-oxoglutarate dehydrogenase E2 component (dihydrolipoamide succinyltransferase): BXQ17_00320, BXQ17_12370.
  L-Glutamate <=> L-Glutamyl-tRNA(Glu). tRNA(Glu) + L-Glutamate + ATP <=> L-Glutamyl-tRNA(Glu) + Diphosphate + AMP (R05578, EC 6.1.1.17). Catalysed by glutamyl-tRNA synthetase: BXQ17_10785.
  L-Glutamyl-tRNA(Glu) <=> (S)-4-Amino-5-oxopentanoate. L-Glutamyl-tRNA(Glu) + NADPH + H+ <=> (S)-4-Amino-5-oxopentanoate + tRNA(Glu) + NADP+ (R04109, EC 1.2.1.70). Catalysed by glutamyl-tRNA reductase: BXQ17_00270.
  (S)-4-Amino-5-oxopentanoate <=> 5-Aminolevulinate. 5-Aminolevulinate <=> (S)-4-Amino-5-oxopentanoate (R02272, EC 5.4.3.8). Catalysed by glutamate-1-semialdehyde 2,1-aminomutase: BXQ17_00285.
  5-Aminolevulinate <=> Porphobilinogen. 2 5-Aminolevulinate <=> Porphobilinogen + 2 H2O (R00036, EC 4.2.1.24). Catalysed by porphobilinogen synthase: BXQ17_00280.
  Porphobilinogen <=> Hydroxymethylbilane. 4 Porphobilinogen + H2O <=> Hydroxymethylbilane + 4 Ammonia (R00084, EC 2.5.1.61). Catalysed by hydroxymethylbilane synthase: BXQ17_00275.
  Hydroxymethylbilane <=> Uroporphyrinogen III. Hydroxymethylbilane <=> Uroporphyrinogen III + H2O (R03165, EC 4.2.1.75). Catalysed by uroporphyrinogen-III synthase: BXQ17_11350.
  Uroporphyrinogen III <=> Precorrin 2. 2 S-Adenosyl-L-methionine + Uroporphyrinogen III <=> 2 S-Adenosyl-L-homocysteine + Precorrin 2 (R03194, EC 2.1.1.107). Catalysed by uroporphyrin-III C-methyltransferase: BXQ17_13075.
  3-Phospho-D-glycerate <=> 3-Phosphonooxypyruvate. 3-Phospho-D-glycerate + NAD+ <=> 3-Phosphonooxypyruvate + NADH + H+ (R01513, EC 1.1.1.95). Catalysed by D-3-phosphoglycerate dehydrogenase / 2-oxoglutarate reductase: BXQ17_02070, BXQ17_06240, BXQ17_10735.
  D-Glyceraldehyde 3-phosphate <=> 3-Phospho-D-glycerate. D-Glyceraldehyde 3-phosphate + NADP+ + H2O <=> 3-Phospho-D-glycerate + NADPH + H+ (R01058, EC 1.2.1.9). Catalysed by glyceraldehyde-3-phosphate dehydrogenase (NADP+): BXQ17_08665.
  D-Ribose 5-phosphate <=> 5-Phospho-alpha-D-ribose 1-diphosphate. ATP + D-Ribose 5-phosphate <=> AMP + 5-Phospho-alpha-D-ribose 1-diphosphate (R01049, EC 2.7.6.1). Catalysed by ribose-phosphate pyrophosphokinase: BXQ17_09650.
  L-Serine <=> O-Acetyl-L-serine. L-Serine + Acetyl-CoA <=> O-Acetyl-L-serine + CoA (R00586, EC 2.3.1.30). Catalysed by serine O-acetyltransferase: BXQ17_03865, BXQ17_13095.
  L-Serine <=> 5,10-Methylenetetrahydromethanopterin. L-Serine + 5,6,7,8-Tetrahydromethanopterin <=> 5,10-Methylenetetrahydromethanopterin + Glycine + H2O (R09099, EC 2.1.2.1). Catalysed by glycine hydroxymethyltransferase: glyA.
  2-Phospho-D-glycerate <=> 3-Phospho-D-glycerate (R01518, EC 5.4.2.12). Catalysed by 2,3-bisphosphoglycerate-independent phosphoglycerate mutase: BXQ17_08310.
  alpha-D-Glucose 6-phosphate <=> beta-D-Fructose 6-phosphate (R02740, EC 5.3.1.9). Catalysed by glucose-6-phosphate isomerase: BXQ17_09505.
  Homogentisate <=> 4-Maleylacetoacetate. Homogentisate + Oxygen <=> 4-Maleylacetoacetate (R02519, EC 1.13.11.5). Catalysed by homogentisate 1,2-dioxygenase: BXQ17_09535.
  3-Fumarylpyruvate <=> Fumarate + Pyruvate. 3-Fumarylpyruvate + H2O <=> Fumarate + Pyruvate (R01085, EC 3.7.1.20). Catalysed by fumarylpyruvate hydrolase: BXQ17_02165.
  L-Aspartate 4-semialdehyde <=> (2S,4S)-4-Hydroxy-2,3,4,5-tetrahydrodipicolinate. L-Aspartate 4-semialdehyde + Pyruvate <=> (2S,4S)-4-Hydroxy-2,3,4,5-tetrahydrodipicolinate + H2O (R10147, EC 4.3.3.7). Catalysed by 4-hydroxy-tetrahydrodipicolinate synthase: BXQ17_01415.
  3-Hydroxypimeloyl-CoA <=> 3-Oxopimeloyl-CoA. 3-Hydroxypimeloyl-CoA + NAD+ <=> 3-Oxopimeloyl-CoA + NADH + H+ (R05305, EC 1.1.1.35). Catalysed by 3-hydroxyacyl-CoA dehydrogenase: BXQ17_00110.
  3-Oxopimeloyl-CoA <=> Glutaryl-CoA. 3-Oxopimeloyl-CoA + CoA <=> Glutaryl-CoA + Acetyl-CoA (R05586, EC 2.3.1.16). Catalysed by acetyl-CoA acyltransferase: BXQ17_00105.
  Ammonia <=> L-Glutamine. ATP + L-Glutamate + Ammonia <=> ADP + Orthophosphate + L-Glutamine (R00253, EC 6.3.1.2). Catalysed by glutamine synthetase: BXQ17_13705, BXQ17_13710.
  Acrylic acid <=> Acrylamide. Acrylic acid + Ammonia <=> Acrylamide + H2O (R05551, EC 3.5.1.4). Catalysed by amidase: BXQ17_05100.
  3'-Phosphoadenylyl sulfate <=> Adenylyl sulfate. 3'-Phosphoadenylyl sulfate + H2O <=> Adenylyl sulfate + Orthophosphate (R00508, EC 3.1.3.7). Catalysed by bifunctional oligoribonuclease and PAP phosphatase NrnA: BXQ17_04180, BXQ17_04400.
  O-Succinyl-L-homoserine + Hydrogen sulfide <=> L-Homocysteine + Succinate (R01288, EC 2.5.1.-). Catalysed by O-succinylhomoserine sulfhydrylase: BXQ17_13035.
  Thiosulfate <=> Sulfite. Thiosulfate + Cyanide ion <=> Sulfite + Thiocyanate (R01931, EC 2.8.1.1). Catalysed by thiosulfate/3-mercaptopyruvate sulfurtransferase: BXQ17_02380.
  UDP-glucose <=> UDP-glucuronate. UDP-glucose + H2O + 2 NAD+ <=> UDP-glucuronate + 2 NADH + 2 H+ (R00286, EC 1.1.1.22). Catalysed by UDPglucose 6-dehydrogenase: BXQ17_13910.
  D-Fructose 1-phosphate <=> Glycerone phosphate. D-Fructose 1-phosphate <=> Glycerone phosphate + D-Glyceraldehyde (R02568, EC 4.1.2.13). Catalysed by fructose-bisphosphate aldolase, class II: BXQ17_08395.
  D-Glucose 1-phosphate <=> alpha-D-Glucose. D-Glucose 1-phosphate + H2O <=> alpha-D-Glucose + Orthophosphate (R00947, EC 3.1.3.10). Catalysed by glucose-1-phosphatase: BXQ17_05705.
  alpha-D-Glucose <=> beta-D-Glucose (R01602, EC 5.1.3.3). Catalysed by aldose 1-epimerase: BXQ17_12180.
  D-Glucose 1-phosphate <=> alpha-D-Glucose 6-phosphate (R00959, EC 5.4.2.2). Catalysed by phosphoglucomutase: BXQ17_05195.
  Butanoyl-CoA <=> Crotonoyl-CoA. Butanoyl-CoA + NAD+ <=> Crotonoyl-CoA + NADH + H+ (R01171, EC 1.3.1.44). Catalysed by enoyl-[acyl-carrier protein] reductase / trans-2-enoyl-CoA reductase (NAD+): BXQ17_01330.
  D-Glucuronate <=> D-Fructuronate (R01482, EC 5.3.1.12). Catalysed by glucuronate isomerase: BXQ17_09940.
  Pyridoxamine <=> Pyridoxal. Pyridoxamine + H2O + Oxygen <=> Pyridoxal + Ammonia + Hydrogen peroxide (R01710, EC 1.4.3.5). Catalysed by pyridoxamine 5'-phosphate oxidase: BXQ17_00230.
  Pyridoxine <=> Pyridoxal. Pyridoxine + Oxygen <=> Pyridoxal + Hydrogen peroxide (R01711, EC 1.4.3.5). Catalysed by pyridoxamine 5'-phosphate oxidase: BXQ17_00230.
  L-Homoserine <=> O-Phospho-L-homoserine. ATP + L-Homoserine <=> ADP + O-Phospho-L-homoserine (R01771, EC 2.7.1.39). Catalysed by homoserine kinase: BXQ17_08715.
  O-Phospho-L-homoserine <=> L-Threonine. O-Phospho-L-homoserine + H2O <=> L-Threonine + Orthophosphate (R01466, EC 4.2.3.1). Catalysed by threonine synthase: BXQ17_08720.
  L-Threonine <=> Glycine. L-Threonine <=> Glycine + Acetaldehyde (R00751, EC 4.1.2.48). Catalysed by threonine aldolase: BXQ17_04830.
  L-Homoserine <=> L-Aspartate 4-semialdehyde. L-Homoserine + NAD+ <=> L-Aspartate 4-semialdehyde + NADH + H+ (R01773, EC 1.1.1.3). Catalysed by bifunctional aspartokinase / homoserine dehydrogenase 1: BXQ17_08710, BXQ17_13030.
  L-Homoserine <=> L-Aspartate 4-semialdehyde. L-Homoserine + NADP+ <=> L-Aspartate 4-semialdehyde + NADPH + H+ (R01775, EC 1.1.1.3). Catalysed by bifunctional aspartokinase / homoserine dehydrogenase 1: BXQ17_08710, BXQ17_13030.
  L-Rhamnose <=> L-Rhamnulose (R02437, EC 5.3.1.14). Catalysed by L-rhamnose isomerase / sugar isomerase: BXQ17_09675.
  LL-2,6-Diaminoheptanedioate <=> meso-2,6-Diaminoheptanedioate (R02735, EC 5.1.1.7). Catalysed by diaminopimelate epimerase: BXQ17_05650.
  meso-2,6-Diaminoheptanedioate <=> L-Lysine. meso-2,6-Diaminoheptanedioate <=> L-Lysine + CO2 (R00451, EC 4.1.1.20). Catalysed by diaminopimelate decarboxylase: BXQ17_02170.
  D-Allose 6-phosphate <=> D-Allulose 6-phosphate (R09030, EC 5.3.1.6). Catalysed by ribose 5-phosphate isomerase B: BXQ17_10825.
  3-Hydroxy-3-(4-methylpent-3-en-1-yl)glutaryl-CoA <=> 7-Methyl-3-oxo-6-octenoyl-CoA. 3-Hydroxy-3-(4-methylpent-3-en-1-yl)glutaryl-CoA <=> 7-Methyl-3-oxo-6-octenoyl-CoA + Acetate (R08090, EC 4.1.3.4). Catalysed by hydroxymethylglutaryl-CoA lyase: BXQ17_04635.
  7-Methyl-3-oxo-6-octenoyl-CoA <=> 5-Methylhex-4-enoyl-CoA + Acetyl-CoA. 7-Methyl-3-oxo-6-octenoyl-CoA + CoA <=> 5-Methylhex-4-enoyl-CoA + Acetyl-CoA (R08091, EC 2.3.1.16). Catalysed by acetyl-CoA acyltransferase: BXQ17_00105.
  5-Methyl-3-oxo-4-hexenoyl-CoA <=> 3-Methylcrotonyl-CoA. 5-Methyl-3-oxo-4-hexenoyl-CoA + CoA <=> 3-Methylcrotonyl-CoA + Acetyl-CoA (R08095, EC 2.3.1.16). Catalysed by acetyl-CoA acyltransferase: BXQ17_00105.
  O-Phospho-L-serine <=> 3-Phosphonooxypyruvate. O-Phospho-L-serine + 2-Oxoglutarate <=> 3-Phosphonooxypyruvate + L-Glutamate (R04173, EC 2.6.1.52). Catalysed by phosphoserine aminotransferase: BXQ17_02075.
  2,3,4,5-Tetrahydrodipicolinate <=> (2S,4S)-4-Hydroxy-2,3,4,5-tetrahydrodipicolinate. 2,3,4,5-Tetrahydrodipicolinate + NAD+ + H2O <=> (2S,4S)-4-Hydroxy-2,3,4,5-tetrahydrodipicolinate + NADH + H+ (R04198, EC 1.17.1.8). Catalysed by 4-hydroxy-tetrahydrodipicolinate reductase: BXQ17_00780.
  2,3,4,5-Tetrahydrodipicolinate <=> (2S,4S)-4-Hydroxy-2,3,4,5-tetrahydrodipicolinate. 2,3,4,5-Tetrahydrodipicolinate + NADP+ + H2O <=> (2S,4S)-4-Hydroxy-2,3,4,5-tetrahydrodipicolinate + NADPH + H+ (R04199, EC 1.17.1.8). Catalysed by 4-hydroxy-tetrahydrodipicolinate reductase: BXQ17_00780.
  3-Chloro-cis,cis-muconate <=> Protoanemonin. 3-Chloro-cis,cis-muconate <=> Protoanemonin + Hydrochloric acid + CO2 (R05390, EC 5.5.1.1). Catalysed by muconate cycloisomerase: BXQ17_09850.
  Protoanemonin <=> cis-Acetylacrylate. Protoanemonin + H2O <=> cis-Acetylacrylate (R05510, EC 3.1.1.45). Catalysed by carboxymethylenebutenolidase: BXQ17_13610.
  2,3,4,5-Tetrahydrodipicolinate <=> N-Succinyl-2-L-amino-6-oxoheptanedioate. Succinyl-CoA + 2,3,4,5-Tetrahydrodipicolinate + H2O <=> CoA + N-Succinyl-2-L-amino-6-oxoheptanedioate (R04365, EC 2.3.1.117). Catalysed by 2,3,4,5-tetrahydropyridine-2,6-dicarboxylate N-succinyltransferase: BXQ17_05230.
  N-Succinyl-LL-2,6-diaminoheptanedioate <=> N-Succinyl-2-L-amino-6-oxoheptanedioate. N-Succinyl-LL-2,6-diaminoheptanedioate + 2-Oxoglutarate <=> N-Succinyl-2-L-amino-6-oxoheptanedioate + L-Glutamate (R04475, EC 2.6.1.17). Catalysed by acetylornithine/N-succinyldiaminopimelate aminotransferase: BXQ17_02280, BXQ17_04470.
  cis-4-Carboxymethylenebut-2-en-4-olide <=> 2-Maleylacetate. cis-4-Carboxymethylenebut-2-en-4-olide + H2O <=> 2-Maleylacetate (R03893, EC 3.1.1.45). Catalysed by carboxymethylenebutenolidase: BXQ17_13610.
  4-Methylmuconolactone <=> 3-Methyl-cis,cis-hexadienedioate (R05300, EC 5.5.1.1). Catalysed by muconate cycloisomerase: BXQ17_09850.
  Benzoylacetyl-CoA <=> Benzoyl-CoA. Benzoylacetyl-CoA + CoA <=> Benzoyl-CoA + Acetyl-CoA (R05506, EC 2.3.1.16). Catalysed by acetyl-CoA acyltransferase: BXQ17_00105.
  cis-2-Chloro-4-carboxymethylenebut-2-en-1,4-olide <=> 2-Chloromaleylacetate. cis-2-Chloro-4-carboxymethylenebut-2-en-1,4-olide + H2O <=> 2-Chloromaleylacetate (R05511, EC 3.1.1.45). Catalysed by carboxymethylenebutenolidase: BXQ17_13610.
  trans-4-Carboxymethylenebut-2-en-4-olide <=> 2-Maleylacetate. trans-4-Carboxymethylenebut-2-en-4-olide + H2O <=> 2-Maleylacetate (R06838, EC 3.1.1.45). Catalysed by carboxymethylenebutenolidase: BXQ17_13610.
  D-Mannonate <=> 2-Dehydro-3-deoxy-D-gluconate. D-Mannonate <=> 2-Dehydro-3-deoxy-D-gluconate + H2O (R05606, EC 4.2.1.8). Catalysed by mannonate dehydratase: BXQ17_09980.
  2,5-Dichloro-carboxymethylenebut-2-en-4-olide <=> 2,5-Dichloro-4-oxohex-2-enedioate. 2,5-Dichloro-carboxymethylenebut-2-en-4-olide + H2O <=> 2,5-Dichloro-4-oxohex-2-enedioate (R06835, EC 3.1.1.45). Catalysed by carboxymethylenebutenolidase: BXQ17_13610.
  2-Phenylacetamide <=> Phenylacetic acid. 2-Phenylacetamide + H2O <=> Phenylacetic acid + Ammonia (R02540, EC 3.5.1.4). Catalysed by amidase: BXQ17_05100.
  Phenylacetonitrile <=> Phenylacetic acid. Phenylacetonitrile + 2 H2O <=> Phenylacetic acid + Ammonia (R07855, EC 3.5.5.1). Catalysed by nitrilase: BXQ17_07185.
  Benzonitrile <=> Benzoate. Benzonitrile + 2 H2O <=> Benzoate + Ammonia (R05591, EC 3.5.5.1). Catalysed by nitrilase: BXQ17_07185.
  Benzamide <=> Benzoate. Benzamide + H2O <=> Benzoate + Ammonia (R05590, EC 3.5.1.4). Catalysed by amidase: BXQ17_05100.
  Trinitrotoluene <=> 4-Hydroxylamino-2,6-dinitrotoluene. Trinitrotoluene + 2 NADPH + 2 H+ <=> 4-Hydroxylamino-2,6-dinitrotoluene + 2 NADP+ + H2O (R08014, EC 1.-.-.-). Catalysed by nitroreductase / dihydropteridine reductase: BXQ17_11255; N-ethylmaleimide reductase: BXQ17_03460.
  Trinitrotoluene <=> 4-Hydroxylamino-2,6-dinitrotoluene. Trinitrotoluene + 2 NADH + 2 H+ <=> 4-Hydroxylamino-2,6-dinitrotoluene + 2 NAD+ + H2O (R08017, EC 1.-.-.-). Catalysed by nitroreductase / dihydropteridine reductase: BXQ17_11255; N-ethylmaleimide reductase: BXQ17_03460.
  Trinitrotoluene <=> 2-Hydroxylamino-4,6-dinitrotoluene. Trinitrotoluene + 2 NADH + 2 H+ <=> 2-Hydroxylamino-4,6-dinitrotoluene + 2 NAD+ + H2O (R08042, EC 1.-.-.-). Catalysed by nitroreductase / dihydropteridine reductase: BXQ17_11255; N-ethylmaleimide reductase: BXQ17_03460.
  5-Fluoromuconolactone <=> 2-Maleylacetate. 5-Fluoromuconolactone + H2O <=> 2-Maleylacetate + Hydrofluoric acid (R08120, EC 3.1.1.45). Catalysed by carboxymethylenebutenolidase: BXQ17_13610.
  3-Fluoro-cis,cis-muconate <=> 4-Fluoromuconolactone (R08116, EC 5.5.1.1). Catalysed by muconate cycloisomerase: BXQ17_09850.
  4-Fluoromuconolactone <=> 2-Maleylacetate. 4-Fluoromuconolactone + H2O <=> 2-Maleylacetate + Hydrofluoric acid (R08121, EC 3.1.1.45). Catalysed by carboxymethylenebutenolidase: BXQ17_13610.
  2,3,5-Trichlorodienelactone <=> 2,3,5-Trichloromaleylacetate. 2,3,5-Trichlorodienelactone + H2O <=> 2,3,5-Trichloromaleylacetate (R09136, EC 3.1.1.45). Catalysed by carboxymethylenebutenolidase: BXQ17_13610.
  3-Chloro-2-methyldienelactone <=> 3-Chloro-2-methylmaleylacetate. 3-Chloro-2-methyldienelactone + H2O <=> 3-Chloro-2-methylmaleylacetate (R09220, EC 3.1.1.45). Catalysed by carboxymethylenebutenolidase: BXQ17_13610.
  2-Chloro-5-methyl-cis-dienelactone <=> 2-Chloro-5-methylmaleylacetate. 2-Chloro-5-methyl-cis-dienelactone + H2O <=> 2-Chloro-5-methylmaleylacetate (R09222, EC 3.1.1.45). Catalysed by carboxymethylenebutenolidase: BXQ17_13610.
  3,24-Dioxocholest-4-en-26-oyl-CoA <=> 3-Oxochol-4-en-24-oyl-CoA. 3,24-Dioxocholest-4-en-26-oyl-CoA + CoA <=> 3-Oxochol-4-en-24-oyl-CoA + Propanoyl-CoA (R13467, EC 2.3.1.16). Catalysed by acetyl-CoA acyltransferase: BXQ17_00105.
  3,22-Dioxochol-4-en-24-oyl-CoA <=> 3-Oxopregnene-20-carboxyl-CoA. 3,22-Dioxochol-4-en-24-oyl-CoA + CoA <=> 3-Oxopregnene-20-carboxyl-CoA + Acetyl-CoA (R13471, EC 2.3.1.16). Catalysed by acetyl-CoA acyltransferase: BXQ17_00105.
  3-[(3aS,4S,5R,7aS)-5-Hydroxy-7a-methyl-1-oxooctahydro-1H-inden-4-yl]-3-oxopropanoyl-CoA <=> (3aS,4S,5R,7aS)-5-Hydroxy-7a-methyl-1-oxooctahydro-1H-indene-4-carboxyl-CoA + Acetyl-CoA. 3-[(3aS,4S,5R,7aS)-5-Hydroxy-7a-methyl-1-oxooctahydro-1H-inden-4-yl]-3-oxopropanoyl-CoA + CoA <=> (3aS,4S,5R,7aS)-5-Hydroxy-7a-methyl-1-oxooctahydro-1H-indene-4-carboxyl-CoA + Acetyl-CoA (R13479, EC 2.3.1.16). Catalysed by acetyl-CoA acyltransferase: BXQ17_00105.
  9-Carboxy-6-methyl-3,7-dioxononanoyl-CoA <=> 7-Carboxy-4-methyl-5-oxoheptanoyl-CoA. 9-Carboxy-6-methyl-3,7-dioxononanoyl-CoA + CoA <=> 7-Carboxy-4-methyl-5-oxoheptanoyl-CoA + Acetyl-CoA (R13483, EC 2.3.1.16). Catalysed by acetyl-CoA acyltransferase: BXQ17_00105.

[Other genes on the map]
  BXQ17_09975: 5-dehydro-4-deoxy-D-glucuronate isomerase [K01815; EC 5.3.1.17]
  BXQ17_10040: cupin [K26933; EC 4.2.99.25]

This pathway is Microbial metabolism in diverse environments - Polaribacter sp. BM10.
KEGG pathway pola01120

[Modules complete in this genome]
  Pentose phosphate pathway, non-oxidative phase, fructose-6P => ribose-5P (M00007)
  Phosphate acetyltransferase-acetate kinase pathway, acetyl-CoA => acetate (M00579)
  CAM (Crassulacean acid metabolism), dark (M00168)

[Related pathways]
  Glycolysis / Gluconeogenesis; Citrate cycle (TCA cycle); Pentose phosphate pathway; Fructose and mannose metabolism; Ascorbate and aldarate metabolism; Purine metabolism; Glycine, serine and threonine metabolism; Lysine biosynthesis; Lysine degradation; Tyrosine metabolism; Phenylalanine metabolism; Chlorocyclohexane and chlorobenzene degradation; Benzoate degradation; Fluorobenzoate degradation; Pyruvate metabolism; Toluene degradation; Aminobenzoate degradation; Glyoxylate and dicarboxylate metabolism; Nitrotoluene degradation; Styrene degradation; Methane metabolism; Carbon fixation by Calvin cycle; Other carbon fixation pathways; Vitamin B6 metabolism; Nicotinate and nicotinamide metabolism; Pinene, camphor and geraniol degradation; Nitrogen metabolism; Sulfur metabolism
